One subsystem of CL_bin_8_pep (JianfengLiu1/Biohydrogen_GEMs_iMeta), a genome-scale metabolic model of an organism or community that the file does not name: 7 reactions and 5 genes.
The model file names no subsystems; reactions are grouped by the subsystem or pathway that their identifiers have in BiGG, VMH, KEGG or MetaCyc, so a group may be only a fragment of its pathway.

- ADP + ATP + 4 H+ => P1,P3-Bis(5-adenosyl) triphosphate + Diphosphate in the cytosol. AP3S, encoded by CL_bin_8_GM001186.
- H2O + P1,P3-Bis(5-adenosyl) triphosphate => ADP + AMP + 5 H+ in the cytosol. TPHAP, no gene assigned.
- Allantoate + H2O <=> (-)-Ureidoglycolate + Urea in the cytosol. ATAH_1, encoded by CL_bin_8_GM000446.
- ATP + Deoxyguanosine => ADP + DGMP + H+ in the cytosol. Deoxyguanosine kinase (EC 2.7.1.113, 2.7.1.145, 2.7.1.74), encoded by CL_bin_8_GM001660.
- ATP + GTP + 6 H+ => AMP + PppGpp in the cytosol. GDPDPKE, encoded by CL_bin_8_GM000628.
- H2O + PppGpp => 8 H+ + Phosphate + Guanosine 3',5'-bis(diphosphate) in the cytosol. GDTPR, encoded by CL_bin_8_GM000705.
- H2O + PppGpp => GTP + 7 H+ + Diphosphate in the cytosol. PPGPPDPE, encoded by CL_bin_8_GM000628.

Genes: CL_bin_8_GM001186, CL_bin_8_GM000446, CL_bin_8_GM001660, CL_bin_8_GM000628, CL_bin_8_GM000705

Subsystem: Purine metabolism